Vitamin A metabolism in Klebsiella pneumoniae UHKPC45
Subsystem of AGORA2 Klebsiella pneumoniae UHKPC45, a genome-scale metabolic model of Klebsiella pneumoniae UHKPC45, version 2.01. It holds 6 reactions and 18 genes.
Reactions are grouped by the subsystem they have in other AGORA2 strains.

- NAD+ + All-trans-Retinol <=> H+ + NADH + All-trans-Retinal in the cytoplasm. Retinol Dehydrogenase (All-Trans) (EC 1.1.1.1, 1.1.1.105), encoded by WP_004151585.1 or Y972_RS09710 or WP_002886990.1 or WP_002901714.1 or Y972_RS12865 or WP_002901258.1 or WP_004151164.1 or Y972_RS23840 or WP_020314595.1 or Y972_RS13625 or WP_004151427.1 or Y972_RS0126450.
- H2O + NAD+ + All-trans-Retinal => 2 H+ + NADH + all-trans-retinoate in the cytoplasm. Retinal Dehydrogenase (EC 1.2.1.36), encoded by Y972_RS25670 or WP_004151587.1.
- All-trans-Retinol <=> 11-cis-retinol in the cytoplasm. Retinol Isomerase (11-Cis) (EC 5.2.1.7), encoded by WP_002922909.1.
- Palmitoyl-CoA (n-C16:0CoA) + 11-cis-retinol <=> 11-Cis-Retinyl-Palmitate + CoA in the cytoplasm. Long-Chain-Alcohol O-Fatty-Acyltransferase (EC 2.3.1.75, 2.3.1.76, 2.3.1.135), encoded by WP_002913196.1 or Y972_RS19840 or WP_002913722.1.
- Acyl coenzyme A + All-trans-Retinol <=> Retinyl Ester + CoA + H+ in the cytoplasm. Acyl-CoA:retinol O-acyltransferase, encoded by Y972_RS19840 or WP_002913722.1 or WP_002913196.1.
- 9-cis-Retinal + H2O + NAD+ <=> 9-cis-retinoate + 2 H+ + NADH in the cytoplasm. retinal:NAD+ oxidoreductase, encoded by WP_004151587.1 or Y972_RS25670.